ROS detoxification in Escherichia coli DEC13B
Subsystem of AGORA2 Escherichia coli DEC13B, a genome-scale metabolic model of Escherichia coli DEC13B, version 2.01. It holds 3 reactions and 8 genes.

1. Superoxide Dismutase, EC 1.15.1.1
   2 H+ + 2 superoxide -> Hydrogen peroxide + O2  (cytosol)
   Genes: BE67_RS02905 or (WP_000007283.1 or BE67_RS14470) or BE67_RS14515 or WP_001296937.1

2. hydrogen peroxide reductase (thioredoxin), EC 1.11.1.7
   Hydrogen peroxide + Reduced thioredoxin -> 2 H2O + Oxidized thioredoxin  (cytosol)
   Genes: BE67_RS03565

3. Hydrogen-Peroxide:Hydrogen-Peroxide Oxidoreductase Ec:1.11.1.6
   2 Hydrogen peroxide -> 2 H2O + O2  (cytosol)
   Genes: (BE67_RS13900 or BE67_RS02535) or (BE67_RS02535 or BE67_RS13900)

Genes: BE67_RS02905, WP_000007283.1, BE67_RS14470, BE67_RS14515, WP_001296937.1, BE67_RS03565, BE67_RS13900, BE67_RS02535